Cyanoamino acid metabolism in Corynebacterium diphtheriae bv. mitis str. ISS 3319
Subsystem of 1450520.3 (emmamglass/ProbioticsAndWomensHealth), a genome-scale metabolic model of Corynebacterium diphtheriae bv. mitis str. ISS 3319. It holds 3 reactions and 2 genes.
The model file names no subsystems; reactions are grouped by the subsystem or pathway that their identifiers have in BiGG, VMH, KEGG or MetaCyc, so a group may be only a fragment of its pathway.
Gene identifiers with a prefix, such as hpaz:K756_11830, appear to be sequence matches in KEGG and can belong to other species.

reaction | equation | compartment | EC | gene rule | PMID
(5-Glutamyl)-peptide:amino-acid 5-glutamyltransferase | L-3-Cyanoalanine + L-Glutamate ⇌ gamma-Glutamyl-beta-cyanoalanine + H2O | cytosol | 2.3.2.2 | hpaz:K756_11830 | -
(R)-Prunasin beta-D-glucohydrolase | H2O + (R)-Prunasin ⇌ Mandelonitrile + ALPHA-D-GLUCOSE | cytosol | 3.2.1.118 | mfol:DXT68_14260 | -
amygdalin beta-glucosidase | (R)-Prunasin + ALPHA-D-GLUCOSE ⇌ (R)-Amygdalin + H2O | cytosol | 3.2.1.117 | mfol:DXT68_14260 | -